Beta oxidation of phytanic acid (peroxisomal) in Homo sapiens
Subsystem of ecModel (SysBioChalmers/EnzymeConstrained_humanModels), a genome-scale metabolic model of Homo sapiens. It holds 36 reactions and 17 genes.

- AMP [peroxisome] + phytanoyl-CoA [peroxisome] + PPi [peroxisome] + 0.00023148 prot_O14975 [extracellular] → ATP [peroxisome] + CoA [peroxisome] + phytanic acid [peroxisome]. (No1), encoded by SLC27A2.
- ATP [peroxisome] + CoA [peroxisome] + phytanic acid [peroxisome] + 0.0095785 prot_O14975 [extracellular] → AMP [peroxisome] + phytanoyl-CoA [peroxisome] + PPi [peroxisome]. (reversible) (No1), encoded by SLC27A2.
- AKG [peroxisome] + O2 [peroxisome] + phytanoyl-CoA [peroxisome] + 9.8666 prot_O14832 [extracellular] → 2-hydroxyphytanoyl-CoA [peroxisome] + CO2 [peroxisome] + succinate [peroxisome]. (No1), encoded by PHYH.
- 2-hydroxyphytanoyl-CoA [peroxisome] + 2.0576e-06 prot_Q9UJ83 [extracellular] → 2(S)-pristanal [peroxisome] + formyl-CoA [peroxisome]. (No1), encoded by HACL1.
- 2(S)-pristanal [peroxisome] + H2O [peroxisome] + NAD+ [peroxisome] + 9.8666 prot_O14832 [extracellular] → (2R,6S,10S)-pristanate [peroxisome] + 2 H+ [peroxisome] + NADH [peroxisome]. (No1), encoded by PHYH.
- (2R,6S,10S)-pristanate + ATP + CoA → pmet_HMR_3489 in the peroxisome. (arm), encoded by ACSL4 or ACOT2 or ACSL3 or ACSL1.
- 0.0095785 prot_O60488 [extracellular] + pmet_HMR_3489 [peroxisome] → (2S)-pristanoyl-CoA [peroxisome] + AMP [peroxisome] + PPi [peroxisome]. (No1), encoded by ACSL4.
- (2S)-pristanoyl-CoA + O2 → pmet_HMR_3498 in the peroxisome. (arm), encoded by ACOX3 or ACOX1.
- 12.8601 prot_O15254 [extracellular] + pmet_HMR_3498 [peroxisome] → H2O2 [peroxisome] + trans-2,3-dehydropristanoyl-CoA [peroxisome]. (No1), encoded by ACOX3.
- H2O [peroxisome] + trans-2,3-dehydropristanoyl-CoA [peroxisome] + 1.5288e-07 prot_P40939 [extracellular] + 1.5288e-07 prot_Q08426 [extracellular] + 1.5288e-07 prot_O75521 [extracellular] + 1.5288e-07 prot_P42126 [extracellular] → 3-hydroxypristanoyl-CoA [peroxisome]. (No1), encoded by HADHA and EHHADH and ECI1 and ECI2.
- 3-hydroxypristanoyl-CoA [peroxisome] + NAD+ [peroxisome] + 1.5288e-07 prot_Q08426 [extracellular] + 1.5288e-07 prot_P09110 [extracellular] + 1.5288e-07 prot_P51659 [extracellular] → 3-ketopristanoyl-CoA [peroxisome] + H+ [peroxisome] + NADH [peroxisome]. (No1), encoded by ACAA1 and EHHADH and HSD17B4.
- 3-ketopristanoyl-CoA [peroxisome] + CoA [peroxisome] + 1.8769e-05 prot_P09110 [extracellular] + 1.8769e-05 prot_Q9ULV0 [extracellular] → 4,8,12-trimethyltridecanoyl-CoA [peroxisome] + propanoyl-CoA [peroxisome]. (No1), encoded by ACAA1 and MYO5B.
- 4,8,12-trimethyltridecanoyl-CoA + O2 → pmet_HMR_3506 in the peroxisome. (arm), encoded by ACOX3 or ACOX1.
- 12.8601 prot_O15254 [extracellular] + pmet_HMR_3506 [peroxisome] → (4R,8R,12R)-trimethyl-(2E)-tridecenoyl-CoA [peroxisome] + H2O2 [peroxisome]. (No1), encoded by ACOX3.
- (4R,8R,12R)-trimethyl-(2E)-tridecenoyl-CoA [peroxisome] + H2O [peroxisome] + 1.5288e-07 prot_P40939 [extracellular] + 1.5288e-07 prot_Q08426 [extracellular] + 1.5288e-07 prot_O75521 [extracellular] + 1.5288e-07 prot_P42126 [extracellular] → 3(R)-hydroxy-(4R,8R,12R)-trimethyl-tridecanoyl-CoA [peroxisome]. (No1), encoded by HADHA and EHHADH and ECI1 and ECI2.
- 3(R)-hydroxy-(4R,8R,12R)-trimethyl-tridecanoyl-CoA [peroxisome] + NAD+ [peroxisome] + 1.5288e-07 prot_Q08426 [extracellular] + 1.5288e-07 prot_P09110 [extracellular] + 1.5288e-07 prot_P51659 [extracellular] → 3-oxo-(4R,8R,12R)-trimethyl-tridecanoyl-CoA [peroxisome] + H+ [peroxisome] + NADH [peroxisome]. (No1), encoded by ACAA1 and EHHADH and HSD17B4.
- 3-oxo-(4R,8R,12R)-trimethyl-tridecanoyl-CoA [peroxisome] + CoA [peroxisome] + 1.8769e-05 prot_P09110 [extracellular] + 1.8769e-05 prot_Q9ULV0 [extracellular] → (2R,6R,10R)-trimethyl-hendecanoyl-CoA [peroxisome] + acetyl-CoA [peroxisome]. (No1), encoded by ACAA1 and MYO5B.
- (2R,6R,10R)-trimethyl-hendecanoyl-CoA [peroxisome] + 4.5612e-06 prot_Q9UHK6 [extracellular] → (2S,6R,10R)-trimethyl-hendecanoyl-CoA [peroxisome]. (No1), encoded by AMACR.
- (2S,6R,10R)-trimethyl-hendecanoyl-CoA + O2 → pmet_HMR_3512 in the peroxisome. (arm), encoded by ACOX3 or ACOX1.
- 12.8601 prot_O15254 [extracellular] + pmet_HMR_3512 [peroxisome] → (2S,6R,10R)-trimethyl-(2E)-hendecenoyl-CoA [peroxisome] + H2O2 [peroxisome]. (No1), encoded by ACOX3.
- (2S,6R,10R)-trimethyl-(2E)-hendecenoyl-CoA [peroxisome] + H2O [peroxisome] + 1.5288e-07 prot_P40939 [extracellular] + 1.5288e-07 prot_Q08426 [extracellular] + 1.5288e-07 prot_O75521 [extracellular] + 1.5288e-07 prot_P42126 [extracellular] → 3(R)-hydroxy-(2S,6R,10)-trimethyl-hendecanoyl-CoA [peroxisome]. (No1), encoded by HADHA and EHHADH and ECI1 and ECI2.
- 3(R)-hydroxy-(2S,6R,10)-trimethyl-hendecanoyl-CoA [peroxisome] + NAD+ [peroxisome] + 1.5288e-07 prot_Q08426 [extracellular] + 1.5288e-07 prot_P09110 [extracellular] + 1.5288e-07 prot_P51659 [extracellular] → 3-oxo-(2S,6R,10R)-trimethyl-hendecanoyl-CoA [peroxisome] + H+ [peroxisome] + NADH [peroxisome]. (No1), encoded by ACAA1 and EHHADH and HSD17B4.
- 3-oxo-(2S,6R,10R)-trimethyl-hendecanoyl-CoA [peroxisome] + CoA [peroxisome] + 1.8769e-05 prot_P09110 [extracellular] + 1.8769e-05 prot_Q9ULV0 [extracellular] → 4(R),8-dimethyl-nonanoyl-CoA [peroxisome] + propanoyl-CoA [peroxisome]. (No1), encoded by ACAA1 and MYO5B.
- 12.8601 prot_Q15067 [extracellular] + pmet_HMR_3512 [peroxisome] → (2S,6R,10R)-trimethyl-(2E)-hendecenoyl-CoA [peroxisome] + H2O2 [peroxisome]. (No2), encoded by ACOX1.
- 12.8601 prot_Q15067 [extracellular] + pmet_HMR_3506 [peroxisome] → (4R,8R,12R)-trimethyl-(2E)-tridecenoyl-CoA [peroxisome] + H2O2 [peroxisome]. (No2), encoded by ACOX1.
- 12.8601 prot_Q15067 [extracellular] + pmet_HMR_3498 [peroxisome] → H2O2 [peroxisome] + trans-2,3-dehydropristanoyl-CoA [peroxisome]. (No2), encoded by ACOX1.
- (2S)-pristanoyl-CoA + AMP + PPi → pmet_HMR_3489_REV in the peroxisome. (reversible) (arm), encoded by ACSL4 or ACOT2 or ACSL3 or ACSL1.
- 0.00023148 prot_O60488 [extracellular] + pmet_HMR_3489_REV [peroxisome] → (2R,6S,10S)-pristanate [peroxisome] + ATP [peroxisome] + CoA [peroxisome]. (reversible) (No1), encoded by ACSL4.
- 8.4175e-07 prot_P49753 [extracellular] + pmet_HMR_3489_REV [peroxisome] → (2R,6S,10S)-pristanate [peroxisome] + ATP [peroxisome] + CoA [peroxisome]. (reversible) (No2), encoded by ACOT2.
- 0.00023148 prot_O95573 [extracellular] + pmet_HMR_3489_REV [peroxisome] → (2R,6S,10S)-pristanate [peroxisome] + ATP [peroxisome] + CoA [peroxisome]. (reversible) (No3), encoded by ACSL3.
- 0.00023148 prot_P33121 [extracellular] + pmet_HMR_3489_REV [peroxisome] → (2R,6S,10S)-pristanate [peroxisome] + ATP [peroxisome] + CoA [peroxisome]. (reversible) (No4), encoded by ACSL1.
- (2S)-pristanoyl-CoA [peroxisome] + 4.5612e-06 prot_Q9UHK6 [extracellular] → (2R)-pristanoyl-CoA [peroxisome]. (reversible) (No1), encoded by AMACR.
- (2R)-pristanoyl-CoA [peroxisome] + 4.5612e-06 prot_Q9UHK6 [extracellular] → (2S)-pristanoyl-CoA [peroxisome]. (No1), encoded by AMACR.
- 8.4175e-07 prot_P49753 [extracellular] + pmet_HMR_3489 [peroxisome] → (2S)-pristanoyl-CoA [peroxisome] + AMP [peroxisome] + PPi [peroxisome]. (No2), encoded by ACOT2.
- 0.0095785 prot_O95573 [extracellular] + pmet_HMR_3489 [peroxisome] → (2S)-pristanoyl-CoA [peroxisome] + AMP [peroxisome] + PPi [peroxisome]. (No3), encoded by ACSL3.
- 0.0095785 prot_P33121 [extracellular] + pmet_HMR_3489 [peroxisome] → (2S)-pristanoyl-CoA [peroxisome] + AMP [peroxisome] + PPi [peroxisome]. (No4), encoded by ACSL1.